Sulfur cycle - Staphylococcus haemolyticus Sh29/312/L2
KEGG pathway shh01320
Organism: Staphylococcus haemolyticus Sh29/312/L2 (Prokaryotes > Bacteria > Bacilli > Staphylococcus)
Derived from the reference map by orthology, which does not show that the pathway is active here.
Class: Pathway map

Assimilatory sulfate reduction, sulfate => H2S (module M00176, complete in this genome)
1. Sulfate => Adenylyl sulfate. ATP + Sulfate <=> Diphosphate + Adenylyl sulfate (R00529, EC 2.7.7.4). Catalysed by sulfate adenylyltransferase: sat (ShL2_00326).
2. Adenylyl sulfate => 3'-Phosphoadenylyl sulfate. ATP + Adenylyl sulfate <=> ADP + 3'-Phosphoadenylyl sulfate (R00509, EC 2.7.1.25). Catalysed by adenylylsulfate kinase: cysC (ShL2_00327).
3. 3'-Phosphoadenylyl sulfate => Sulfite. Thioredoxin + 3'-Phosphoadenylyl sulfate <=> Thioredoxin disulfide + Sulfite + Adenosine 3',5'-bisphosphate (R02021, EC 1.8.4.8). Catalysed by phosphoadenosine phosphosulfate reductase: cysH (ShL2_00320).
4. Sulfite => Hydrogen sulfide. Hydrogen sulfide + 3 NADP+ + 3 H2O <=> Sulfite + 3 NADPH + 3 H+ (R00858, EC 1.8.1.2). Catalysed by sulfite reductase (NADPH) flavoprotein alpha-component: cysJ (ShL2_00321); sulfite reductase (NADPH) hemoprotein beta-component: cysI (ShL2_00322).

Further reactions
- Hydrogen sulfide => L-Cysteine. O-Acetyl-L-serine + Hydrogen sulfide <=> L-Cysteine + Acetate (R00897, EC 2.5.1.47). Catalysed by cysteine synthase: cysK (ShL2_02283).

Modules complete in this genome
- Cysteine biosynthesis, serine => cysteine (M00021)
- Assimilatory sulfate reduction, sulfate => H2S (M00176)
